De Novo Triacylglycerol Biosynthesis TG(20:0/20:1(11Z)/16:1(9Z)) (SMP0019117, PW019992)

Organism: Homo sapiens
Category: Metabolite Pathway / Metabolic

Summary
A triglyceride (TG, triacylglycerol, TAG, or triacylglyceride) is an ester derived from glycerol and three fatty acids. Triglycerides are the main constituents of body fat in humans and other animals, as well as vegetable fat. They are also present in the blood to enable the bidirectional transference of adipose fat and blood glucose from the liver, and are a major component of human skin oils. (Wikipedia) De novo biosynthesis of triglycerides is also known as the phosphatidic acid pathway, and it is mainly associated with the liver and adipose tissue. All membrane-localized enzymes are coloured dark green in the image. First, dihydroxyacetone phosphate (or glycerone phosphate) from glycolysis is used by the cytosolic enzyme glycerol-3-phosphate dehydrogenase [NAD(+)] to synthesize sn-glycerol 3-phosphate. Second, the mitochondrial outer membrane enzyme glycerol-3-phosphate acyltransferase esterifies an acyl-group to the sn-1 position of sn-glycerol 3-phosphate to form 1-acyl-sn-glycerol 3-phosphate (lysophosphatidic acid or LPA). The next three steps are localized to the endoplasmic reticulum membrane. The enzyme 1-acyl-sn-glycerol-3-phosphate acyltransferase converts LPA into phosphatidic acid (1,2-diacyl-sn-glycerol 3-phosphate) by esterifying an acyl-group to the sn-2 position of the glycerol backbone. Next, magnesium-dependent phosphatidate phosphatase catalyzes the conversion of phosphatidic acid into diacylglycerol. Last, the enzyme diacylglycerol O-acyltransferase synthesizes triacylglycerol from diacylglycerol and a fatty acyl-CoA.

Reactions and transport
1. NADH + Dihydroxyacetone phosphate + Hydrogen Ion => NAD + Glycerol 3-phosphate; catalyst: Glycerol-3-phosphate dehydrogenase [NAD(+)], cytoplasmic (GPD1)
2. Eicosanoyl-CoA + Glycerol 3-phosphate => Coenzyme A + LPA(20:0/0:0); catalyst: Glycerol-3-phosphate acyltransferase 1, mitochondrial (GPAM)
3. LPA(20:0/0:0) + Gondoyl-CoA => Coenzyme A + PA(20:0/20:1(11Z)); catalyst: 1-acyl-sn-glycerol-3-phosphate acyltransferase alpha (AGPAT1)
4. PA(20:0/20:1(11Z)) + Water => DG(20:0/20:1(11Z)/0:0) + Phosphate; catalyst: Phosphatidate phosphatase LPIN1 (LPIN1)
5. DG(20:0/20:1(11Z)/0:0) + Palmitoleyl-CoA => Coenzyme A + TG(20:0/20:1(11Z)/16:1(9Z)); catalyst: Diacylglycerol O-acyltransferase 1 (DGAT1)

Linked pathways
Glycolysis via Dihydroxyacetone phosphate

Proteins
Glycerol-3-phosphate acyltransferase 1, mitochondrial (GPAM, Q9HCL2); Glycerol-3-phosphate dehydrogenase [NAD(+)], cytoplasmic (GPD1, P21695); 1-acyl-sn-glycerol-3-phosphate acyltransferase alpha (AGPAT1, Q99943); Diacylglycerol O-acyltransferase 1 (DGAT1, O75907); Phosphatidate phosphatase LPIN1 (LPIN1, Q14693)

Metabolites
Coenzyme A; DG(20:0/20:1(11Z)/0:0); Dihydroxyacetone phosphate; Eicosanoyl-CoA; Glycerol 3-phosphate; Gondoyl-CoA; Hydrogen Ion; LPA(20:0/0:0); NAD; NADH; PA(20:0/20:1(11Z)); Palmitoleyl-CoA; Phosphate; TG(20:0/20:1(11Z)/16:1(9Z)); Water

References
PMID 18238778, PMID 21873652, PMID 16214399, PMID 8944226, PMID 24549054, PMID 7772607, PMID 14702039, PMID 17974005